blankName (saracardoso/Metabolic_Models): Starch and sucrose metabolism
Organism: Homo sapiens
38 reactions and 31 genes.

reaction | equation | compartment | EC | gene rule | PMID
MAR04122 | H2O + 2 NAD+ + UDP-glucose → 3 H+ + 2 NADH + UDP-glucuronate | cytosol | 1.1.1.22 | UGDH | 9737970, 9850599
MAR04837 | H2O + trehalose → 2 glucose | extracellular | 3.2.1.28 | TREH or PGGHG | 5125320, 8222277, 8773341, 9427547 Closed in the default model.
MAR09727 | UDP-glucose → H+ + UDP + glycogen | cytosol | 2.4.1.11 | GYS1 or GYS2 or PPP1R3C or PPP1R3B | - Closed in the default model.
MAR08568 | H2O + maltodecaose → fructose + maltononaose | cytosol | 3.2.1.1 | LYZL1 or AMY1B or AMY1C or AMY1A or AMY2B or AMY2A | - Closed in the default model.
MAR08570 | 2 H2O + maltononaose → 2 fructose + maltoheptaose | cytosol | 3.2.1.1 | LYZL1 or AMY1B or AMY1C or AMY1A or AMY2B or AMY2A | - Closed in the default model.
MAR08572 | H2O + maltoheptaose → fructose + maltohexaose | cytosol | 3.2.1.1 | LYZL1 or AMY1B or AMY1C or AMY1A or AMY2B or AMY2A | - Closed in the default model.
MAR08574 | H2O + maltohexaose → fructose + maltopentaose | cytosol | 3.2.1.1 | LYZL1 or AMY1B or AMY1C or AMY1A or AMY2B or AMY2A | - Closed in the default model.
MAR08576 | H2O + maltopentaose → fructose + maltotetraose | cytosol | 3.2.1.1 | LYZL1 or AMY1B or AMY1C or AMY1A or AMY2B or AMY2A | - Closed in the default model.
MAR08578 | H2O + maltotetraose → fructose + maltotriose | cytosol | 3.2.1.1 | LYZL1 or AMY1B or AMY1C or AMY1A or AMY2B or AMY2A | -
MAR08591 | H2O + maltotriose → glucose + maltose | cytosol | 3.2.1.20 | GANC or MGAM | -
MAR08582 | H2O + maltose → 2 fructose | cytosol | 3.2.1.1 | LYZL1 or AMY1B or AMY1C or AMY1A or AMY2B or AMY2A | - Closed in the default model.
MAR08587 | H2O + maltose → 2 glucose | cytosol | 3.2.1.20 | GANC or MGAM | - Closed in the default model.
MAR08580 | H2O + maltotriose → fructose + maltose | cytosol | 3.2.1.1 | LYZL1 or AMY1B or AMY1C or AMY1A or AMY2B or AMY2A | - Closed in the default model.
MAR08569 | H2O + maltodecaose → glucose + maltononaose | extracellular | 3.2.1.1 | LYZL1 or AMY1B or AMY1C or AMY1A or AMY2B or AMY2A | - Closed in the default model.
MAR08571 | 2 H2O + maltononaose → 2 glucose + maltoheptaose | extracellular | 3.2.1.1 | LYZL1 or AMY1B or AMY1C or AMY1A or AMY2B or AMY2A | - Closed in the default model.
MAR08573 | H2O + maltoheptaose → glucose + maltohexaose | extracellular | 3.2.1.1 | LYZL1 or AMY1B or AMY1C or AMY1A or AMY2B or AMY2A | - Closed in the default model.
MAR08575 | H2O + maltohexaose → glucose + maltopentaose | extracellular | 3.2.1.1 | LYZL1 or AMY1B or AMY1C or AMY1A or AMY2B or AMY2A | - Closed in the default model.
MAR08577 | H2O + maltopentaose → glucose + maltotetraose | extracellular | 3.2.1.1 | LYZL1 or AMY1B or AMY1C or AMY1A or AMY2B or AMY2A | - Closed in the default model.
MAR08579 | H2O + maltotetraose → glucose + maltotriose | extracellular | 3.2.1.1 | LYZL1 or AMY1B or AMY1C or AMY1A or AMY2B or AMY2A | - Closed in the default model.
MAR08581 | H2O + maltotriose → glucose + maltose | extracellular | 3.2.1.1 | LYZL1 or AMY1B or AMY1C or AMY1A or AMY2B or AMY2A | - Closed in the default model.
MAR03989 | H2O + maltose → 2 glucose | extracellular | 3.2.1.20 | CAPN3 or GAA or GANC or MGAM | 1885588, 2141837, 3128290, 6362728, 7358666 Closed in the default model.
MAR08592 | H2O + maltotriose → glucose + maltose | lysosome | 3.2.1.20 | GAA | - Closed in the default model.
MAR08589 | H2O + maltose → 2 glucose | lysosome | 3.2.1.20 | GAA | - Closed in the default model.
MAR08583 | 8 H2O + starch structure 1 → 8 glucose + starch structure 2 | extracellular | 3.2.1.3 | MGAM | - Closed in the default model.
MAR08584 | H2O + starch structure 2 → glucose + maltose | extracellular | 3.2.1.10 | SI | - Closed in the default model.
Alpha-Amylase, Extracellular (Glygn2 -> Glygn4) | 8 H2O + glycogenin G4G7 → 8 glucose + Glycogen, Structure 4 (Glycogenin-1,6-{2[1,4-Glc], [1,4-Glc]}) | extracellular | 3.2.1.1 | (SLC7A9 and SLC3A1) or SLC3A2 or AMY1B or AMY1C or AMY1A or AMY2B or AMY2A | - Closed in the default model.
Oligo-1, 6-Glucosidase (Glygn4 -> Glygn5), Extracellular | H2O + Glycogen, Structure 4 (Glycogenin-1,6-{2[1,4-Glc], [1,4-Glc]}) → glucose + Glycogen, Structure 5 (Glycogenin-2[1,4-Glc]) | extracellular | 3.2.1.10 | SI | - Closed in the default model.
Alpha, Alpha-Trehalase | H2O + trehalose → 2 glucose | cytosol | 3.2.1.28 | TREH or PGGHG | - Closed in the default model.
UDPglucose Pyrophosphohydrolase | H2O + UDP-glucose → 2 H+ + UMP + glucose-1-phosphate | extracellular | 3.6.1.45 | ENPP3 or ENPP1 | 11579996, 11946484, 12429023, 12846830, 1315502, 2822037, 2848456, 3001038, 4403504, 7532398, 7860751, 8001561
MAR05395 | glycogenin + 8 UDP-glucose → glycogenin G8 + 8 H+ + 8 UDP | cytosol | 2.4.1.186 | GYG2 or GYG1 | 12133002, 4475632, 5810070
MAR05396 | glycogenin G8 + 3 UDP-glucose → glycogenin G11 + 3 H+ + 3 UDP | cytosol | 2.4.1.11 | GYG2 or GYS1 or GYS2 or GYG1 | 12133002, 4475632, 5810070
MAR05397 | glycogenin G11 → glycogenin G4G7 | cytosol | 2.4.1.18 | GBE1 | 12133002, 4475632, 5810070
MAR05398 | glycogenin G4G7 + 3 Pi → 3 glucose-1-phosphate + glycogenin G4G4 | cytosol | 2.4.1.1 | PYGM or PYGL or PYGB | 12133002, 4475632, 5810070
MAR08585 | 1,3-bisphospho-D-glycerate + glucose-1-phosphate → 3-phospho-D-glycerate + glucose-1,6-bisphosphate | cytosol | 2.7.1.106 | PGM2L1 | -
MAR05399 | glycogenin G4G4 → glycogenin G7G1 | cytosol | 2.4.1.25 | AGL | 12133002, 4475632, 5810070 Closed in the default model.
MAR05400 | glycogenin G7G1 + H2O → glucose + glycogenin G7 | cytosol | 3.2.1.33 | AGL | 12133002, 4475632, 5810070 Closed in the default model.
MAR05401 | glycogenin G7 + 7 Pi → 7 glucose-1-phosphate + glycogenin | cytosol | 2.4.1.1 | PYGM or PYGL or PYGB | 12133002, 4475632, 5810070
Glycogen Debranching Enzyme | glycogenin G4G4 + H2O → glucose + glycogenin G7 | cytosol | 3.2.1.33 | AGL | 1374391

Genes: CAPN3, GAA, GANC, MGAM, UGDH, TREH, PGGHG, GYG2, GYG1, GYS1, GYS2, PPP1R3C, PPP1R3B, GBE1, PYGM, PYGL, PYGB, AGL, LYZL1, AMY1B, AMY1C, AMY1A, AMY2B, AMY2A, SI, PGM2L1, SLC7A9, SLC3A1, SLC3A2, ENPP3, ENPP1